Path2Models BMID000000142442: Folate biosynthesis
Organism: Bacillus anthracis str. H9401
27 reactions and 24 genes.
The model assigns no subsystems; reactions are grouped by the KEGG pathway of their KEGG reaction, so a group may be only a fragment of its pathway. Arrows are two-way because the pipeline did not curate directions.

1. dihydrofolate:NAD+ oxidoreductase (MNXR14999_i), EC 1.5.1.3
   H(+) + NADH(2-) + folate <=> dihydrofolate(2-) + NAD(+)  (intracellular)
   Genes: H9401_2124

2. 5,6,7,8-tetrahydrofolate:NAD+ oxidoreductase (MNXR14705_i), EC 1.5.1.3
   H(+) + NADH(2-) + dihydrofolate(2-) <=> (6S)-5,6,7,8-tetrahydrofolate + NAD(+)  (intracellular)
   Genes: H9401_2124

3. 5,6,7,8-tetrahydrofolate:NAD+ oxidoreductase (MNXR14706_i), EC 1.5.1.3
   2 H(+) + 2 NADH(2-) + folate <=> (6S)-5,6,7,8-tetrahydrofolate + 2 NAD(+)  (intracellular)
   Genes: H9401_2124

4. 5,6,7,8-tetrahydrofolate:NADP+ oxidoreductase (MNXR1561_i), EC 1.5.1.3
   H(+) + dihydrofolate(2-) + NADPH <=> NADP(+) + (6S)-5,6,7,8-tetrahydrofolate  (intracellular)
   Genes: H9401_2124

5. dihydrofolate:NADP+ oxidoreductase (MNXR2269_i), EC 1.5.1.3
   H(+) + NADPH + folate <=> dihydrofolate(2-) + NADP(+)  (intracellular)
   Genes: H9401_2124

6. 7,8-dihydropteroate:L-glutamate ligase (ADP-forming) (MNXR32670_i), EC 6.3.2.12, 6.3.2.17
   H(+) + dihydrofolate(2-) + ADP + phosphate <=> ATP + L-glutamate + 7,8-dihydropteroate  (intracellular)
   Genes: H9401_4476

7. 2-amino-4-hydroxy-6-hydroxymethyl-7,8-dihydropteridine-diphosphate:4-aminobenzoate 2-amino-4-hydroxydihydropteridine-6-methenyltransferase (MNXR55231_i), EC 2.5.1.15
   2-Amino-4-hydroxy-6-hydroxymethyl-7,8-dihydropteridine diphosphate + 4-aminobenzoate <=> diphosphate(3-) + 7,8-dihydropteroate  (intracellular)
   Genes: H9401_0067

8. 2-amino-4-hydroxy-6-hydroxymethyl-7,8-dihydropteridine:4-aminobenzoate 2-amino-4-hydroxydihydropteridine-6-methenyltransferase (MNXR1587_i), EC 2.5.1.15
   H2O + 7,8-dihydropteroate <=> 4-aminobenzoate + 2-amino-6-(hydroxymethyl)-7,8-dihydropteridin-4-ol  (intracellular)
   Genes: H9401_0067

9. ATP:2-amino-4-hydroxy-6-hydroxymethyl-7,8-dihydropteridine 6'-pyrophosphotransferase (MNXR55638_i), EC 2.7.6.3
   H(+) + 2-Amino-4-hydroxy-6-hydroxymethyl-7,8-dihydropteridine diphosphate + AMP <=> ATP + 2-amino-6-(hydroxymethyl)-7,8-dihydropteridin-4-ol  (intracellular)
   Genes: H9401_0069

10. 2-amino-4-hydroxy-6-(D-erythro-1,2,3-trihydroxypropyl)-7,8-dihydropteridine glycolaldehyde-lyase (MNXR1567_i), EC 4.1.2.25
   7,8-dihydroneopterin <=> glycolaldehyde + 2-amino-6-(hydroxymethyl)-7,8-dihydropteridin-4-ol  (intracellular)
   Genes: H9401_0068

11. 4-amino-4-deoxychorismate pyruvate-lyase (MNXR467_i), EC 4.1.3.38
   H(+) + pyruvate + 4-aminobenzoate <=> 4-amino-4-deoxychorismate(1-)  (intracellular)
   Genes: H9401_0066

12. chorismate:L-glutamine aminotransferase (MNXR30623_i), EC 2.6.1.85
   chorismate(2-) + L-glutamine zwitterion <=> 4-amino-4-deoxychorismate(1-) + L-glutamate  (intracellular)
   Genes: H9401_0064

13. Tetrahydrofolyl-[Glu](n):L-glutamate gamma-ligase (ADP-forming) (MNXR36005_i), EC 6.3.2.17
   Tetrahydrofolyl-[Glu](n) + ATP + L-glutamate <=> Tetrahydrofolyl-[Glu](n) + ADP + phosphate  (intracellular)
   Genes: H9401_4476

14. Tetrahydrofolate:L-glutamate gamma-ligase (ADP-forming) (MNXR55940_i), EC 6.3.2.17
   ATP + (6S)-5,6,7,8-tetrahydrofolate + L-glutamate <=> a tetrahydrofolate-glutamate + ADP + phosphate  (intracellular)
   Genes: H9401_4476

15. GTP 8,9-lyase (cyclic pyranopterin monophosphate-forming) (MNXR61132_i), EC 4.1.99.18
   H2O + GTP <=> diphosphate(3-) + cyclic pyranopterin monophosphate hydrate  (intracellular)
   Genes: H9401_2026 or H9401_3447 or H9401_4750 or H9401_4753

16. R09395 (MNXR61133_i)
   cyclic pyranopterin monophosphate hydrate + 2 a sulfur acceptor <=> Molybdopterin  (intracellular)
   Genes: H9401_2029 or H9401_2030 or H9401_3442 or H9401_3443 or H9401_4746 or H9401_4747

17. 5,6,7,8-tetrahydrofolate:NADP+ oxidoreductase (MNXR14707_i), EC 1.5.1.3
   2 H(+) + 2 NADPH + folate <=> 2 NADP(+) + (6S)-5,6,7,8-tetrahydrofolate  (intracellular)
   Genes: H9401_2124

18. 7-aminomethyl-7-carbaguanine:NADP+ oxidoreductase (MNXR8748_i), EC 1.7.1.13
   3 H(+) + 7-cyano-7-deazaguanine + 2 NADPH <=> 7-ammoniomethyl-7-deazaguanine + 2 NADP(+)  (intracellular)
   Genes: H9401_1276

19. GTP 8,9-hydrolase (MNXR59148_i), EC 3.5.4.16
   H(+) + H2O + GTP <=> Formamidopyrimidine nucleoside triphosphate  (intracellular)
   Genes: H9401_1441

20. formamidopyrimidine nucleoside triphosphate amidohydrolase (MNXR59764_i), EC 3.5.4.16
   H2O + Formamidopyrimidine nucleoside triphosphate <=> 2 H(+) + formate + triaminopyrimidine triphosphate  (intracellular)
   Genes: H9401_1441

21. 2,5-Diaminopyrimidine nucleoside triphosphate mutase (MNXR59765_i), EC 3.5.4.16
   H(+) + triaminopyrimidine triphosphate <=> 2,5-Diamino-6-(5'-triphosphoryl-3',4'-trihydroxy-2'-oxopentyl)- amino-4-oxopyrimidine  (intracellular)
   Genes: H9401_1441

22. 2-Amino-4-hydroxy-6-(erythro-1,2,3-trihydroxypropyl) dihydropteridine triphosphate hydrolase (MNXR59688_i), EC 3.5.4.16
   H(+) + H2O + 7,8-dihydroneopterin 3'-triphosphate(4-) <=> 2,5-Diamino-6-(5'-triphosphoryl-3',4'-trihydroxy-2'-oxopentyl)- amino-4-oxopyrimidine  (intracellular)
   Genes: H9401_1441

23. 7-carboxy-7-carbaguanine:ammonia ligase (ADP-forming) (MNXR19155_i), EC 6.3.4.20
   H(+) + H2O + 7-cyano-7-deazaguanine + ADP + phosphate <=> NH4(+) + ATP + 7-carboxy-7-deazaguanine  (intracellular)
   Genes: H9401_1273

24. 6-carboxy-5,6,7,8-tetrahydropterin ammonia-lyase (MNXR61298_i), EC 4.3.99.3
   H(+) + 6-carboxy-5,6,7,8-tetrahydropterin <=> NH4(+) + 7-carboxy-7-deazaguanine  (intracellular)
   Genes: H9401_1275

25. 2-Amino-4-hydroxy-6-(erythro-1,2,3-trihydroxypropyl) dihydropteridine triphosphate phosphohydrolase (alkaline optimum) (MNXR603_i), EC 3.1.3.1
   3 H2O + 7,8-dihydroneopterin 3'-triphosphate(4-) <=> 2 H(+) + 3 phosphate + 7,8-dihydroneopterin  (intracellular)
   Genes: H9401_2863 or H9401_4363

26. 2-amino-4-hydroxy-6-(erythro-1,2,3-trihydroxypropyl) dihydropteridine triphosphate lyase (MNXR4511_i), EC 4.2.3.12
   H(+) + triphosphate(4-) + 6-pyruvoyl-5,6,7,8-tetrahydropterin <=> H(+) + 7,8-dihydroneopterin 3'-triphosphate(4-)  (intracellular)
   Genes: H9401_1274

27. 7,8-dihydroneopterin 3'-triphosphate acetaldehyde-lyase (6-carboxy-5,6,7,8-tetrahydropterin and triphosphate-forming) (MNXR19140_i), EC 4.1.2.50
   H(+) + H2O + 7,8-dihydroneopterin 3'-triphosphate(4-) <=> 2 H(+) + 6-carboxy-5,6,7,8-tetrahydropterin + triphosphate(4-) + acetaldehyde  (intracellular)
   Genes: H9401_1274